A KEGG organism pathway
Organism: Escherichia coli LF82 (Prokaryotes > Bacteria > Enterobacteria > Escherichia)
Derived from the reference map by orthology, which does not show that the pathway is active here.

Reactions
  2,5-Dichloro-carboxymethylenebut-2-en-4-olide => 2,5-Dichloro-4-oxohex-2-enedioate. 2,5-Dichloro-carboxymethylenebut-2-en-4-olide + H2O <=> 2,5-Dichloro-4-oxohex-2-enedioate (R06835, EC 3.1.1.45). Catalysed by carboxymethylenebutenolidase: yghX (LF82_3211), ysgA (LF82_3701).
  cis-2-Chloro-4-carboxymethylenebut-2-en-1,4-olide => 2-Chloromaleylacetate. cis-2-Chloro-4-carboxymethylenebut-2-en-1,4-olide + H2O <=> 2-Chloromaleylacetate (R05511, EC 3.1.1.45). Catalysed by carboxymethylenebutenolidase: yghX, ysgA.
  trans-4-Carboxymethylenebut-2-en-4-olide => 2-Maleylacetate. trans-4-Carboxymethylenebut-2-en-4-olide + H2O <=> 2-Maleylacetate (R06838, EC 3.1.1.45). Catalysed by carboxymethylenebutenolidase: yghX, ysgA.
  cis-4-Carboxymethylenebut-2-en-4-olide => 2-Maleylacetate. cis-4-Carboxymethylenebut-2-en-4-olide + H2O <=> 2-Maleylacetate (R03893, EC 3.1.1.45). Catalysed by carboxymethylenebutenolidase: yghX, ysgA.
  Protoanemonin => cis-Acetylacrylate. Protoanemonin + H2O <=> cis-Acetylacrylate (R05510, EC 3.1.1.45). Catalysed by carboxymethylenebutenolidase: yghX, ysgA.
  2,3,5-Trichlorodienelactone => 2,3,5-Trichloromaleylacetate. 2,3,5-Trichlorodienelactone + H2O <=> 2,3,5-Trichloromaleylacetate (R09136, EC 3.1.1.45). Catalysed by carboxymethylenebutenolidase: yghX, ysgA.

The pathway described above: Chlorocyclohexane and chlorobenzene degradation - Escherichia coli LF82
KEGG pathway elf00361
Class: Metabolism > Xenobiotics biodegradation and metabolism
